AGORA2 Escherichia coli LF82: Fructose and mannose metabolism
Organism: Escherichia coli LF82
29 reactions and 62 genes.

- 2-(alpha-D-Mannosyl)-3-phosphoglycerate + H2O ⇌ H+ + 2(alpha-D-Mannosyl)-D-glycerate + phosphate in the cytosol. alpha-D-mannosyl-3-phosphoglycerate phosphohydrolase, encoded by WP_001313671.1.
- beta-D-Fructose 2-phosphate + H2O ⇌ D-Fructose + H+ + phosphate in the cytosol. D-Fructose 2-phosphate phosphatase, encoded by WP_001298457.1.
- ATP + D-Fructose → ADP + D-Fructose 6-phosphate + H+ in the cytosol. Hexokinase (D-Fructose:ATP) (EC 2.7.1.1, 2.7.1.4), no gene assigned.
- ADP + D-Fructose 6-phosphate ⇌ AMP + D-Fructose 1,6-bisphosphate + H+ in the cytosol. ADP:D-fructose-6-phosphate 1-phosphotransferase, encoded by WP_001361088.1 or WP_000196715.1 or LF82_RS19700.
- D-Mannitol 1-phosphate + NAD+ ⇌ D-Fructose 6-phosphate + H+ + NADH in the cytosol. mannitol-1-phosphate 5-dehydrogenase (EC 1.1.1.17), encoded by (WP_071525855.1 or LF82_RS24755 or LF82_RS24760 or WP_071526771.1 or WP_000645420.1 or WP_071525843.1 or LF82_RS18885) or (WP_071525855.1 or LF82_RS24755 or WP_071526771.1 or LF82_RS24760 or WP_000645420.1 or LF82_RS18885 or WP_071525843.1).
- D-Mannose 6-phosphate ⇌ D-Fructose 6-phosphate in the cytosol. Mannose-6-Phosphate Isomerase (EC 5.3.1.8), encoded by WP_001170639.1 or LF82_RS08385 or LF82_RS10820.
- NAD+ + D-Sorbitol 6-phosphate ⇌ D-Fructose 6-phosphate + H+ + NADH in the cytosol. sorbitol-6-phosphate dehydrogenase (EC 1.1.1.140), encoded by (LF82_RS21270 or LF82_RS14025 or WP_001195409.1) or (LF82_RS14025 or WP_001195409.1 or LF82_RS21270).
- ATP + D-Fructose → ADP + D-Fructose 1-phosphate + H+ in the cytosol. Ketohexokinase (EC 2.7.1.3), encoded by LF82_RS20985.
- D-Fructose 1-phosphate ⇌ Dihydroxyacetone phosphate + D-Glyceraldehyde in the cytosol. D-Fructose 1-Phosphate D-Glyceraldehyde-3-Phosphate-Lyase (EC 4.1.2.13), encoded by LF82_RS15165 or WP_000440772.1.
- L-Fuculose 1-phosphate ⇌ Dihydroxyacetone phosphate + (S)-lactaldehyde in the cytosol. L-fuculose 1-phosphate aldolase (EC 4.1.2.17), encoded by LF82_RS14510 or LF82_RS16405.
- L-Rhamnulose 1-phosphate ⇌ Dihydroxyacetone phosphate + (S)-lactaldehyde in the cytosol. Rhamnulose-1-phosphate aldolase (EC 4.1.2.19), encoded by WP_001179743.1 or LF82_RS20575.
- ATP + D-Glyceraldehyde → ADP + Glyceraldehyde 3-phosphate + H+ in the cytosol. Triokinase (EC 2.7.1.28), encoded by WP_014640109.1 or WP_000706583.1 or LF82_RS02525 or LF82_RS23100.
- D-glucose ⇌ D-Fructose in the cytosol. xylose isomerase (EC 5.3.1.5), encoded by (WP_001149592.1 or LF82_RS18735) or (WP_000789981.1 or LF82_RS21295).
- ATP + Erythritol ⇌ ADP + D-Erythritol 4-phosphate in the cytosol. ATP:erythritol 4-phosphotransferase, encoded by LF82_RS20700 or WP_000136799.1.
- beta-D-fructofuranose 2,6-bisphosphate(4-) + H2O → D-Fructose 6-phosphate + phosphate in the cytosol. Fructose-2, 6-Bisphosphate 2-Phosphatase (EC 3.1.3.46), encoded by LF82_RS02370 or LF82_RS20785 or LF82_RS20795 or LF82_RS20780.
- L-fucose ⇌ L-fuculose in the cytosol. L-fucose isomerase (EC 5.3.1.25), encoded by WP_000724159.1 or LF82_RS14520.
- ATP + L-fuculose → ADP + L-Fuculose 1-phosphate + H+ in the cytosol. L-fuculokinase (EC 2.7.1.51), encoded by (WP_000808360.1 or LF82_RS14525) or WP_001171676.1.
- ATP + L-fucose → ADP + L-Fucose 1-phosphate + H+ in the cytosol. Fucokinase (EC 2.7.1.52), encoded by WP_000091263.1 or LF82_RS11420.
- ATP + D-Mannose → ADP + H+ + D-Mannose 6-phosphate in the cytosol. Hexokinase (D-Mannose:ATP) (EC 2.7.1.1, 2.7.1.7), no gene assigned.
- D-Mannose 1-phosphate ⇌ D-Mannose 6-phosphate in the cytosol. Phosphomannomutase (EC 5.4.2.8), encoded by LF82_RS10815.
- GDP + H+ + D-Mannose 1-phosphate → GDP-alpha-D-mannose(2-) + phosphate in the cytosol. Mannose-1-Phosphate Guanylyltransferase (GDP) (EC 2.7.7.22), encoded by LF82_RS10820 or LF82_RS10820.
- GDP-alpha-D-mannose(2-) → GDP-4-dehydro-6-deoxy-alpha-D-mannose(2-) + H2O in the cytosol. GDP-D-Mannose Dehydratase (EC 4.2.1.47), encoded by WP_000048190.1 or LF82_RS10840.
- GDP-4-dehydro-6-deoxy-alpha-D-mannose(2-) + H+ + NADPH → GDP-L-fucose(2-) + NADP+ in the cytosol. GDP-L-Fucose Synthase (EC 1.1.1.271), encoded by LF82_RS10835.
- H2O + mannotriose (beta-1,4) ⇌ D-Galactose + Melibiose in the cytosol. Alpha-galactosidase (EC 3.2.1.22), encoded by LF82_RS21855.
- H2O + D-Mannitol 1-phosphate → D-Mannitol + phosphate in the cytosol. mannitol 1 phosphatase, encoded by LF82_RS04710.
- L-Rhamnose ⇌ L-Rhamnulose in the cytosol. L-rhamnose isomerase (EC 5.3.1.14), encoded by (LF82_RS20580 or WP_000211483.1) or (LF82_RS20580 or WP_000211483.1).
- ATP + L-Rhamnulose → ADP + H+ + L-Rhamnulose 1-phosphate in the cytosol. rhamnulokinase (EC 2.7.1.5), encoded by LF82_RS20585 or WP_000144109.1.
- H2O + NAD+ + Salicylaldehyde ⇌ 2 H+ + NADH + Salicylic acid, o-Hydroxybenzoic acid in the cytosol. salicylaldehyde:NAD+ oxidoreductase, encoded by WP_000799949.1 or WP_001289179.1 or LF82_RS17980.
- NADPH + L-Sorbose 1-phosphate ⇌ NADP+ + D-Sorbitol 6-phosphate in the cytosol. L-sorbose 1-phosphate reductase (EC 1.1.1.-), encoded by WP_000858559.1 or LF82_RS21245 or WP_000853188.1.

Genes: WP_001361088.1, WP_000196715.1, LF82_RS19700, WP_001313671.1, WP_001298457.1, LF82_RS20700, WP_000136799.1, LF82_RS15165, WP_000440772.1, LF82_RS02370, LF82_RS20785, LF82_RS20795, LF82_RS20780, WP_000724159.1, LF82_RS14520, WP_000808360.1, LF82_RS14525, WP_001171676.1, LF82_RS14510, LF82_RS16405, WP_000091263.1, LF82_RS11420, LF82_RS10835, WP_000048190.1, LF82_RS10840, LF82_RS20985, WP_071525855.1, LF82_RS24755, LF82_RS24760, WP_071526771.1, WP_000645420.1, WP_071525843.1, LF82_RS18885, LF82_RS10820, WP_001170639.1, LF82_RS08385, LF82_RS21855, LF82_RS04710, LF82_RS10815, LF82_RS20580, WP_000211483.1, LF82_RS20585, WP_000144109.1, WP_001179743.1, LF82_RS20575, LF82_RS21270, LF82_RS14025, WP_001195409.1, WP_000799949.1, WP_001289179.1, LF82_RS17980, WP_000858559.1, LF82_RS21245, WP_000853188.1, WP_014640109.1, WP_000706583.1, LF82_RS02525, LF82_RS23100, WP_001149592.1, LF82_RS18735, WP_000789981.1, LF82_RS21295